AGORA2 Streptococcus agalactiae FSL S3 034: Beta-alanine metabolism
Organism: Streptococcus agalactiae FSL S3 034
5 reactions and 10 genes.

reaction | equation | compartment | EC | gene rule | PMID
Aminobutyraldehyde Dehydrogenase | 4-Aminobutanal + H2O + NAD+ -> 4-Aminobutanoate + 2 H+ + NADH | cytosol | 1.2.1.-, 1.2.1.19, 1.2.1.3 | WP_000542446.1 or SAG0019_RS0100980 | -
beta-Alanyl-CoA cmmonia-lyase | beta-Alanyl-CoA <-> H+ + Ammonium + acryloyl-CoA(4-) | cytosol | - | WP_000164578.1 or SAG0019_RS0107985 | -
beta-Alanyl-N(pai)-methyl-L-histidine hydrolase | Anserine + H2O <-> 3-Methylhistidine + beta-alanine | cytosol | - | SAG0019_RS0101520 | -
N-(D-1-carboxyethyl)-beta-alanine:NAD+ oxidoreductase(beta-alanine-forming) | beta-Alanopine + H2O + NAD+ <-> beta-alanine + H+ + NADH + Pyruvate | cytosol | - | QOR44_RS06445 or SAG0019_RS0103620 or WP_000358404.1 | -
N-Acetyl-beta-alanine amidohydrolase | H2O + N-Acetyl-beta-alanine <-> Acetate + beta-alanine | cytosol | - | nagA or SAG0019_RS0100525 | -

Genes: WP_000542446.1, SAG0019_RS0100980, WP_000164578.1, SAG0019_RS0107985, SAG0019_RS0101520, QOR44_RS06445, SAG0019_RS0103620, WP_000358404.1, nagA, SAG0019_RS0100525